Core modifications of N-Glycans in an organism or community that the file does not name
Subsystem of combined_model (LewisLabUCSD/celegans_reconciliation), a genome-scale metabolic model of an organism or community that the file does not name. It holds 25 reactions and 5 genes.

reaction | equation | compartment | EC | gene rule | PMID
RXN909_289_c | H2O + MGn -> MM + N-Acetyl-D-glucosamine | cytosol | 3.2.1.52 | hex-2 | -
RXN909_298_c | MM + GDP-L-fucose -> MMF3b + H+ + GDP | cytosol | - | fut-6 | -
RXN909_299_c | MM + GDP-L-fucose -> MMF3 + H+ + GDP | cytosol | - | fut-1 | -
RXN909_289_m | H2O + MGn -> MM + N-Acetyl-D-glucosamine | mitochondrion | 3.2.1.52 | hex-2 | -
RXN909_304_m | H2O + MGnF6Gal -> MMF6Gal + N-Acetyl-D-glucosamine | mitochondrion | 3.2.1.52 | hex-2 | -
RXN909_307_m | H2O + MGnF3F6GalB -> MMF3F6GalB + N-Acetyl-D-glucosamine | mitochondrion | 3.2.1.52 | hex-2 | -
RXN909_303_m | H2O + MGnF3F6b -> N-Acetyl-D-glucosamine + MMF3F6b | mitochondrion | 3.2.1.52 | hex-2 | -
RXN909_290_c | MGn + GDP-L-fucose -> MGnF6 + H+ + GDP | cytosol | 2.4.1.68 | fut-8 | -
RXN909_296_c | MGnF6 + UDPgalactose -> MGnF6Gal + H+ + UDP | cytosol | - | galt-1 | -
RXN909_304_c | H2O + MGnF6Gal -> MMF6Gal + N-Acetyl-D-glucosamine | cytosol | 3.2.1.52 | hex-2 | -
RXN909_306_c | MMF6Gal + GDP-L-fucose -> MMF3F6GalB + H+ + GDP | cytosol | - | fut-6 | -
RXN909_311_c | MMF3F6GalB + GDP-L-fucose -> MMF3F3F6Gal + H+ + GDP | cytosol | - | fut-1 | -
RXN909_308_c | MMF6Gal + GDP-L-fucose -> MMF3F6Gal + H+ + GDP | cytosol | - | fut-1 | -
RXN909_312_c | MMF3F6Gal + GDP-L-fucose -> MMF3F3F6Gal + H+ + GDP | cytosol | - | fut-6 | -
RXN909_305_c | MGnF6Gal + GDP-L-fucose -> MGnF3F6GalB + H+ + GDP | cytosol | - | fut-6 | -
RXN909_307_c | H2O + MGnF3F6GalB -> MMF3F6GalB + N-Acetyl-D-glucosamine | cytosol | 3.2.1.52 | hex-2 | -
RXN909_297_c | MGnF6 + GDP-L-fucose -> MGnF3F6b + H+ + GDP | cytosol | - | fut-6 | -
RXN909_303_c | H2O + MGnF3F6b -> N-Acetyl-D-glucosamine + MMF3F6b | cytosol | 3.2.1.52 | hex-2 | -
RXN909_302_c | MMF3F6b + GDP-L-fucose -> MMF3F3F6 + H+ + GDP | cytosol | - | fut-1 | -
RXN909_294_c | H2O + MGnF6 -> N-Acetyl-D-glucosamine + MMF6 | cytosol | 3.2.1.52 | hex-2 | -
RXN909_295_c | MMF6 + GDP-L-fucose -> MMf3F6 + H+ + GDP | cytosol | - | fut-1 | -
RXN909_300_c | MMf3F6 + GDP-L-fucose -> MMF3F3F6 + H+ + GDP | cytosol | - | fut-6 | -
RXN909_301_c | MMF6 + GDP-L-fucose -> MMF3F6b + H+ + GDP | cytosol | - | fut-6 | -
RXN909_290_m | MGn + GDP-L-fucose -> MGnF6 + H+ + GDP | mitochondrion | 2.4.1.68 | fut-8 | -
RXN909_294_m | H2O + MGnF6 -> N-Acetyl-D-glucosamine + MMF6 | mitochondrion | 3.2.1.52 | hex-2 | -

Genes: galt-1, fut-1, hex-2, fut-6, fut-8